Methionine and cysteine metabolism in Ligilactobacillus salivarius
Subsystem of Ligilactobacillus_salivarius_MAG_02_testmultiplegenomes (TheMEMOLab/SalmonMicrobialGenomeAtlas_SMGA), a genome-scale metabolic model of Ligilactobacillus salivarius. It holds 19 reactions and 18 genes.

reaction | equation | compartment | EC | gene rule | PMID
AHSERL3: O-Acetyl-L-homoserine acetate-lyase | O-Acetyl-L-homoserine + Reduced thioredoxin + thiosulfate(2-) <-> Acetate + H+ + L-homocysteine + Sulfite + Oxidized thioredoxin | cytosol | - | Ligilactobacillus_salivarius_MAG_02__testmultiplegenomes.RAST.CDS.485 | -
CYSS3r: cysteine synthase (Thiosulfate) | O-Acetyl-L-serine + Reduced thioredoxin + thiosulfate(2-) <-> Acetate + L-cysteine + H+ + Sulfite + Oxidized thioredoxin | cytosol | - | Ligilactobacillus_salivarius_MAG_02__testmultiplegenomes.RAST.CDS.491 | -
CYSDS: Cysteine Desulfhydrase | L-cysteine + H2O -> Hydrogen sulfide + Ammonium + Pyruvate | cytosol | 4.4.1.1, 4.4.1.28, 4.4.1.8 | Ligilactobacillus_salivarius_MAG_02__testmultiplegenomes.RAST.CDS.1643 | -
AHSERL2: O-acetylhomoserine (thiol)-lyase | O-Acetyl-L-homoserine + Hydrogen sulfide -> Acetate + H+ + L-homocysteine | cytosol | 2.5.1.49 | Ligilactobacillus_salivarius_MAG_02__testmultiplegenomes.RAST.CDS.485 | -
CYSTS: Cystathionine Beta-Synthase | L-homocysteine + L-serine -> L-cystathionine + H2O | cytosol | 4.2.1.22 | Ligilactobacillus_salivarius_MAG_02__testmultiplegenomes.RAST.CDS.1644 | -
CYSTGL: Cystathionine G-Lyase | L-cystathionine + H2O -> 2-Oxobutanoate + L-cysteine + Ammonium | cytosol | 4.4.1.1 | Ligilactobacillus_salivarius_MAG_02__testmultiplegenomes.RAST.CDS.1643 | -
CYSTA: Cysteine Transaminase | 2-Oxoglutarate + L-cysteine <-> L-glutamate + 3-mercaptopyruvate | cytosol | 2.6.1.1, 2.6.1.3 | Ligilactobacillus_salivarius_MAG_02__testmultiplegenomes.RAST.CDS.854 or Ligilactobacillus_salivarius_MAG_02__testmultiplegenomes.RAST.CDS.1246 or Ligilactobacillus_salivarius_MAG_02__testmultiplegenomes.RAST.CDS.982 | -
UNK3: 2-keto-4-methylthiobutyrate transamination | 2-keto-4-methylthiobutyrate + L-glutamate -> 2-Oxoglutarate + L-methionine | cytosol | 2.6.1.5, 2.6.1.57 | Ligilactobacillus_salivarius_MAG_02__testmultiplegenomes.RAST.CDS.1490 | -
METAT: Methionine Adenosyltransferase | ATP + H2O + L-methionine -> S-Adenosyl-L-methionine + phosphate + Diphosphate | cytosol | 2.5.1.6 | Ligilactobacillus_salivarius_MAG_02__testmultiplegenomes.RAST.CDS.215 | -
HCYSMT: homocysteine S-methyltransferase | S-Adenosyl-L-methionine + L-homocysteine -> S-Adenosyl-L-homocysteine + H+ + L-methionine | cytosol | 2.1.1, 2.1.1.10 | Ligilactobacillus_salivarius_MAG_02__testmultiplegenomes.RAST.CDS.520 | -
METSOXR1r: L-methionine-S-oxide reductase, reversible | L-Methionine Sulfoxide + Reduced thioredoxin <-> H2O + L-methionine + Oxidized thioredoxin | cytosol | - | (Ligilactobacillus_salivarius_MAG_02__testmultiplegenomes.RAST.CDS.858 or Ligilactobacillus_salivarius_MAG_02__testmultiplegenomes.RAST.CDS.208) or Ligilactobacillus_salivarius_MAG_02__testmultiplegenomes.RAST.CDS.452 | -
SHSL1: O-succinylhomoserine lyase (L-cysteine) | L-cysteine + O-Succinyl-L-homoserine -> L-cystathionine + H+ + Succinate | cytosol | 2.5.1.48 | Ligilactobacillus_salivarius_MAG_02__testmultiplegenomes.RAST.CDS.485 | -
HCYSMT2: Homocysteine Methyltransferase | L-homocysteine + S-Methyl-L-methionine -> H+ + 2 L-methionine | cytosol | 2.1.1.10 | Ligilactobacillus_salivarius_MAG_02__testmultiplegenomes.RAST.CDS.520 | -
CYSS: cysteine synthase | O-Acetyl-L-serine + Hydrogen sulfide -> Acetate + L-cysteine + H+ | cytosol | 2.5.1.47, 2.5.1.65 | Ligilactobacillus_salivarius_MAG_02__testmultiplegenomes.RAST.CDS.491 | -
SHSL2: O-succinylhomoserine lyase (H2S), irreversible | Hydrogen sulfide + O-Succinyl-L-homoserine -> H+ + L-homocysteine + Succinate | cytosol | 2.5.1.-, 2.5.1.48 | Ligilactobacillus_salivarius_MAG_02__testmultiplegenomes.RAST.CDS.485 | -
HSST: homoserine O-succinyltransferase | L-homoserine + Succinyl-CoA -> CoA + O-Succinyl-L-homoserine | cytosol | 2.3.1.46 | Ligilactobacillus_salivarius_MAG_02__testmultiplegenomes.RAST.CDS.492 or Ligilactobacillus_salivarius_MAG_02__testmultiplegenomes.RAST.CDS.484 | -
METSOXR2: L-methionine-R-sulfoxide reductase | L-methionine-R-sulfoxide + Reduced thioredoxin -> H2O + L-methionine + Oxidized thioredoxin | cytosol | 1.8.4.14 | Ligilactobacillus_salivarius_MAG_02__testmultiplegenomes.RAST.CDS.452 | -
RE3009C | Phosphoadenosine phosphosulfate + Reduced thioredoxin -> 2 H+ + adenosine 3,5-bismonophosphate(4-) + Sulfite + Oxidized thioredoxin | cytosol | - | Ligilactobacillus_salivarius_MAG_02__testmultiplegenomes.RAST.CDS.821 or Ligilactobacillus_salivarius_MAG_02__testmultiplegenomes.RAST.CDS.122 | -
RHCCE: S-ribosylhomocysteine cleavage enzyme | S-Ribosyl-L-homocysteine -> 4,5-dihydroxy-2,3-pentanedione + L-homocysteine | cytosol | 4.4.1.21 | Ligilactobacillus_salivarius_MAG_02__testmultiplegenomes.RAST.CDS.1438 | -

Genes: Ligilactobacillus_salivarius_MAG_02__testmultiplegenomes.RAST.CDS.485, Ligilactobacillus_salivarius_MAG_02__testmultiplegenomes.RAST.CDS.1643, Ligilactobacillus_salivarius_MAG_02__testmultiplegenomes.RAST.CDS.491, Ligilactobacillus_salivarius_MAG_02__testmultiplegenomes.RAST.CDS.854, Ligilactobacillus_salivarius_MAG_02__testmultiplegenomes.RAST.CDS.1246, Ligilactobacillus_salivarius_MAG_02__testmultiplegenomes.RAST.CDS.982, Ligilactobacillus_salivarius_MAG_02__testmultiplegenomes.RAST.CDS.1644, Ligilactobacillus_salivarius_MAG_02__testmultiplegenomes.RAST.CDS.520, Ligilactobacillus_salivarius_MAG_02__testmultiplegenomes.RAST.CDS.492, Ligilactobacillus_salivarius_MAG_02__testmultiplegenomes.RAST.CDS.484, Ligilactobacillus_salivarius_MAG_02__testmultiplegenomes.RAST.CDS.215, Ligilactobacillus_salivarius_MAG_02__testmultiplegenomes.RAST.CDS.858, Ligilactobacillus_salivarius_MAG_02__testmultiplegenomes.RAST.CDS.208, Ligilactobacillus_salivarius_MAG_02__testmultiplegenomes.RAST.CDS.452, Ligilactobacillus_salivarius_MAG_02__testmultiplegenomes.RAST.CDS.821, Ligilactobacillus_salivarius_MAG_02__testmultiplegenomes.RAST.CDS.122, Ligilactobacillus_salivarius_MAG_02__testmultiplegenomes.RAST.CDS.1438, Ligilactobacillus_salivarius_MAG_02__testmultiplegenomes.RAST.CDS.1490